Cardiolipin Biosynthesis CL(13:0/i-13:0/15:0/22:0) (SMP0197015, PW198708)

Organism: Homo sapiens
Category: Metabolite Pathway / Metabolic

Description
Cardiolipin (CL) is an important component of the inner mitochondrial membrane where it constitutes about 20% of the total lipid composition. It is essential for the optimal function of numerous enzymes that are involved in mitochondrial energy metabolism (Wikipedia). Cardiolipin biosynthesis occurs mainly in the mitochondria, but there also exists an alternative synthesis route for CDP-diacylglycerol that takes place in the endoplasmic reticulum. This second route may supplement this pathway. All membrane-localized enzymes are coloured dark green in the image. First, dihydroxyacetone phosphate (or glycerone phosphate) from glycolysis is used by the cytosolic enzyme glycerol-3-phosphate dehydrogenase [NAD(+)] to synthesize sn-glycerol 3-phosphate. Second, the mitochondrial outer membrane enzyme glycerol-3-phosphate acyltransferase esterifies an acyl-group to the sn-1 position of sn-glycerol 3-phosphate to form 1-acyl-sn-glycerol 3-phosphate (lysophosphatidic acid or LPA). Third, the enzyme 1-acyl-sn-glycerol-3-phosphate acyltransferase converts LPA into phosphatidic acid (PA or 1,2-diacyl-sn-glycerol 3-phosphate) by esterifying an acyl-group to the sn-2 position of the glycerol backbone. PA is then transferred to the inner mitochondrial membrane to continue cardiolipin synthesis. Fourth, magnesium-dependent phosphatidate cytidylyltransferase catalyzes the conversion of PA into CDP-diacylglycerol. Fifth, CDP-diacylglycerol--glycerol-3-phosphate 3-phosphatidyltransferase synthesizes phosphatidylglycerophosphate (PGP). Sixth, phosphatidylglycerophosphatase and protein-tyrosine phosphatase dephosphorylates PGP to form phosphatidylglycerol (PG). Last, cardiolipin synthase catalyzes the synthesis of cardiolipin by transferring a phosphatidyl group from a second CDP-diacylglycerol to PG. It requires a divalent metal cation cofactor.

Reactions among these elements
1. Dihydroxyacetone phosphate + NADH => Glycerol 3-phosphate + NAD; catalyst: Glycerol-3-phosphate dehydrogenase [NAD(+)], cytoplasmic (GPD1)

Proteins
Glycerol-3-phosphate dehydrogenase [NAD(+)], cytoplasmic (GPD1, P21695); 1-Acyl-sn-glycerol-3-phosphate acyltransferase epsilon (AGPAT5, Q9NUQ2); Phosphatidate cytidylyltransferase 2 (CDS2, O95674); CDP-diacylglycerol--glycerol-3-phosphate 3-phosphatidyltransferase, mitochondrial (PGS1, Q32NB8); Phosphatidylglycerophosphatase and protein-tyrosine phosphatase 1 (PTPMT1, Q8WUK0); Cardiolipin synthase (CRLS1, Q9UJA2); Glycerol-3-phosphate acyltransferase

Genes in the diagram
GPAM

Metabolites
CDP-DG(15:0/22:0); Coenzyme A; Cytidine monophosphate; Cytidine triphosphate; Dihydroxyacetone phosphate; Glycerol 3-phosphate; Hydrogen Ion; Isotridecanoyl-CoA; NAD; NADH; PG(16:0/16:0); Phosphate; Pyrophosphate; Tridecanoyl-CoA; Water

References
PMID 16678169, PMID 21173190, PMID 22409430, PMID 18238778, PMID 16460752, PMID 24549054, PMID 7772607, PMID 14702039, PMID 17974005